AGORA2 Escherichia coli ETEC H10407: Tyrosine metabolism
Organism: Escherichia coli ETEC H10407
11 reactions and 20 genes.

1. 3, 4-Dihydroxyphenylethyleneglycol:NAD+ Oxidoreductase (34DHOXPEGOX), EC 1.1.1.1
   3,4-Dihydroxymandelaldehyde + proton + Nicotinamide adenine dinucleotide - reduced ⇌ 3,4-Dihydroxyphenylethyleneglycol + Nicotinamide adenine dinucleotide  (cytosol)
   Genes: WP_001301151.1 or ETEC_RS20845 or ETEC_RS02075 or ETEC_RS25085 or WP_000741518.1 or ETEC_RS07360 or WP_001058802.1 or ETEC_RS08450

2. Arogenate dehydrogenase (NAD+) (L_AROND), EC 1.3.1.43
   L-Arogenate + Nicotinamide adenine dinucleotide ⇌ Carbon dioxide + Nicotinamide adenine dinucleotide - reduced + L-tyrosine  (cytosol)
   Genes: 316401.4.3188_10_23.peg

3. 2-iminoacetate synthase (2IMZS)
   S-Adenosyl-L-methionine + Nicotinamide adenine dinucleotide phosphate - reduced + L-tyrosine ⇌ 5-Deoxyadenosine + proton + Iminoglycine + L-methionine + Nicotinamide adenine dinucleotide phosphate + p-Cresol  (cytosol)
   Genes: 316401.4.4824.peg

4. Tyrosine Transaminase (TYRTA), EC 2.6.1.1, 2.6.1.5, 2.6.1.57, 2.6.1.9
   2-Oxoglutarate + L-tyrosine ⇌ 3-(4-hydroxyphenyl)pyruvate + L-glutamate  (cytosol)
   Genes: 316401.4.1146_21.peg or 316401.4.1734_21.peg or 316401.4.2484_20.peg or 316401.4.4950_16.peg

5. 4-Hydroxyphenylpyruvate:Oxygen Oxidoreductase (34HPPOR), EC 1.13.11.27
   3-(4-hydroxyphenyl)pyruvate + O2 → Carbon dioxide + homogentisate  (cytosol)
   Genes: ETEC_RS24800 or ETEC_RS24800

6. 4-Hydroxyphenylpyruvate:oxygen oxidoreductase (decarboxylating) (34HPPORdc)
   2 3-(4-hydroxyphenyl)pyruvate + O2 → 2 4-hydroxyphenylacetate + 2 Carbon dioxide  (cytosol)
   Genes: WP_000815362.1

7. 3-Maleylpyruvate cis-trans-isomerase (MPTI)
   Maleylpyruvate ⇌ 3-Fumarylpyruvate  (cytosol)
   Genes: WP_000861334.1

8. prephenate dehydrogenase (PPND), EC 1.3.1.12
   Nicotinamide adenine dinucleotide + Prephenate → 3-(4-hydroxyphenyl)pyruvate + Carbon dioxide + Nicotinamide adenine dinucleotide - reduced  (cytosol)
   Genes: 316401.4.3188_10_23.peg

9. PrephenateNADP+ oxidoreductase(decarboxylating) (PPND2), EC 1.3.1.13
   Nicotinamide adenine dinucleotide phosphate + Prephenate → 3-(4-hydroxyphenyl)pyruvate + Carbon dioxide + Nicotinamide adenine dinucleotide phosphate - reduced  (cytosol)
   Genes: ETEC_RS15265

10. ATP:[protein]-L-tyrosine O-phosphotransferase (receptor-type) (PTPT)
   ATP + proton + Protein tyrosine ⇌ Protein Tyrosine Phosphate + ADP  (cytosol)
   Genes: WP_001222729.1

11. Tyramine:Oxygen Oxidoreductase (Deaminating) (Flavin-Containing) (Cytosol) (TYROXDAc), EC 1.4.3.21, 1.4.3.4, 1.4.9.2, 1.4.99.4
   Water + O2 + Tyramine → (4-hydroxyphenyl)acetaldehyde + Hydrogen peroxide + Ammonium  (cytosol)
   Genes: ETEC_RS07995

Genes: 316401.4.4824.peg, WP_001301151.1, ETEC_RS20845, ETEC_RS02075, ETEC_RS25085, WP_000741518.1, ETEC_RS07360, WP_001058802.1, ETEC_RS08450, ETEC_RS24800, WP_000815362.1, 316401.4.3188_10_23.peg, WP_000861334.1, ETEC_RS15265, WP_001222729.1, ETEC_RS07995, 316401.4.1146_21.peg, 316401.4.1734_21.peg, 316401.4.2484_20.peg, 316401.4.4950_16.peg